Pyrimidine metabolism in an organism or community that the file does not name
Subsystem of SRR9206008.asm1 (Gibbons-Lab/2021_microbiome_course_data), a genome-scale metabolic model of an organism or community that the file does not name. It holds 20 reactions and 8 genes.
The model file names no subsystems; reactions are grouped by the subsystem or pathway that their identifiers have in BiGG, VMH, KEGG or MetaCyc, so a group may be only a fragment of its pathway.

reaction | equation | compartment | EC | gene rule | PMID
DATP:cytidine 5'-phosphotransferase | Cytidine + DATP -> CMP + DADP + H+ | cytosol | 2.7.1.48 | k141_4_19 | -
DATP:uridine 5'-phosphotransferase | DATP + Uridine -> DADP + H+ + UMP | cytosol | 2.7.1.48 | k141_4_19 | -
DCMP deaminase | DCMP + H2O + H+ -> DUMP + Ammonium | cytosol | 3.5.4.12 | k141_23_140 or k141_68_74 | -
DGTP:cytidine 5'-phosphotransferase | Cytidine + DGTP -> CMP + DGDP + H+ | cytosol | 2.7.1.48 | k141_4_19 | -
DGTP:uridine 5'-phosphotransferase | DGTP + Uridine -> DGDP + H+ + UMP | cytosol | 2.7.1.48 | k141_4_19 | -
Dihydropyrimidinase | 5,6-dihydrouracil + H2O -> N-Carbamoyl-beta-alanine + H+ | cytosol | 3.5.2.2 | k141_49_205 | -
Beta-ureidopropionase | N-Carbamoyl-beta-alanine + H2O + 2 H+ -> Beta-Alanine + CO2 + Ammonium | cytosol | 3.5.1.6 | k141_34_311 | -
DTTP:cytidine 5'-phosphotransferase | Cytidine + DTTP -> CMP + DTDP + H+ | cytosol | 2.7.1.48 | k141_4_19 | -
DTTP:uridine 5'-phosphotransferase | DTTP + Uridine -> DTDP + H+ + UMP | cytosol | 2.7.1.48 | k141_4_19 | -
RNTR3_2 | CTP + Reduced FMN -> DCTP + FMN C17H19N4O9P + H2O | cytosol | - | k141_53_228 | -
DCTP:cytidine 5'-phosphotransferase | Cytidine + DCTP -> CMP + DCDP + H+ | cytosol | 2.7.1.48 | k141_4_19 | -
DCTP:uridine 5'-phosphotransferase | DCTP + Uridine -> DCDP + H+ + UMP | cytosol | 2.7.1.48 | k141_4_19 | -
RNTR4_2 | Reduced FMN + UTP -> DUTP + FMN C17H19N4O9P + H2O | cytosol | - | k141_53_228 | -
DUTP:cytidine 5'-phosphotransferase | Cytidine + DUTP <-> CMP + DUDP + H+ | cytosol | 2.7.1.48 | k141_4_19 | -
DUTP:uridine 5'-phosphotransferase | DUTP + Uridine -> DUDP + H+ + UMP | cytosol | 2.7.1.48 | k141_4_19 | -
UTP:cytidine 5'-phosphotransferase | Cytidine + UTP -> CMP + H+ + UDP | cytosol | 2.7.1.48 | k141_4_19 | -
UTP:uridine 5'-phosphotransferase | Uridine + UTP -> H+ + UDP + UMP | cytosol | 2.7.1.48 | k141_4_19 | -
ITP:cytidine 5'-phosphotransferase | Cytidine + ITP -> CMP + H+ + IDP | cytosol | 2.7.1.48 | k141_49_271 or k141_4_19 | -
Pyruvate kinase(5) | H+ + IDP + Phosphoenolpyruvate -> ITP + Pyruvate | cytosol | 2.7.1.40 | k141_17_39 | -
Uridine kinase (ITP:Uridine) | ITP + Uridine -> H+ + IDP + UMP | cytosol | 2.7.1.48 | k141_49_271 or k141_4_19 | -